1316413.3 (emmamglass/PATHGENN): Nitrogen metabolism
Organism: Streptococcus salivarius
4 reactions and 6 genes.
The model file names no subsystems; reactions are grouped by the subsystem or pathway that their identifiers have in BiGG, VMH, KEGG or MetaCyc, so a group may be only a fragment of its pathway.
The model names genes by KEGG entries, such as stj:SALIVA_0507. These are probably homologs, not this organism's own genes.

- Carbamate + ATP <-> ADP + Carbamoylphosphate in the cytosol. ATP:carbamate phosphotransferase (EC 2.7.2.2), encoded by stj:SALIVA_0507 or haxi:HAALTHF_04080n or stj:SALIVA_0508 or top:TOPB45_1276.
- Ethylnitronate + FMNH2 + O2 + H+ <-> H2O + FMN + Acetaldehyde + Nitrite in the cytosol. ethylnitronate:oxygen 2-oxidoreductase (nitrite-forming) (EC 1.13.12.16), encoded by abut:Ami103574_14870.
- Nitrite + 3 NADH + 4 H+ -> NH4OH + H2O + 3 NAD in the cytosol. ammonium-hydroxide:NADP+ oxidoreductase (EC 1.7.1.4), encoded by cck:Ccar_17920.
- 2 H2O + 3 NADP + NH3 -> 3 NADPH + 4 H+ + Nitrite in the cytosol. Nitrite Reductase (Nad(P)H) (EC 1.7.1.4), no gene assigned.

Genes: stj:SALIVA_0507, haxi:HAALTHF_04080n, stj:SALIVA_0508, top:TOPB45_1276, cck:Ccar_17920, abut:Ami103574_14870